Nucleotide Salvage Pathway in Pseudomonas putida KT2440
Subsystem of m9-EX_glc_e:7.44Context_Model (extrevaro/e-merlin), a genome-scale metabolic model of Pseudomonas putida KT2440. It holds 83 reactions and 48 genes.
The model file names no subsystems; reactions are grouped by the subsystem or pathway that their identifiers have in BiGG, VMH, KEGG or MetaCyc, so a group may be only a fragment of its pathway.

reaction | equation | compartment | EC | gene rule | PMID
AMPN: AMP nucleosidase | AMP C10H12N5O7P + H2O → Adenine + Alpha-D-Ribose 5-phosphate | cytosol | 3.2.2.4 | PP_4779 | -
ADPT: Adenine phosphoribosyltransferase | Adenine + 5-Phospho-alpha-D-ribose 1-diphosphate → AMP C10H12N5O7P + Diphosphate | cytosol | 2.4.2.7, 2.4.2.8 | PP_4266 | -
AP4AS: Ap4A synthetase | 2 ATP C10H12N5O13P3 + H+ → P1,P4-Bis(5'-adenosyl) tetraphosphate + Diphosphate | cytosol | 2.7.7 | PP_1496 or PP_3279 | -
AP4AH: Ap4A hydrolase | P1,P4-Bis(5'-adenosyl) tetraphosphate + H2O → 2 ADP C10H12N5O10P2 + 2 H+ | cytosol | 3.6.1.41 | PP_0399 | -
CSND: Cytosine deaminase | Cytosine + H2O + H+ → Ammonium + Uracil | cytosol | 3.5.4.1 | PP_3189 | -
PYNP2r: Pyrimidine-nucleoside phosphorylase (uracil) | Phosphate + Uridine ⇌ Alpha-D-Ribose 1-phosphate + Uracil | cytosol | 2.4.2.2, 2.4.2.3 | - | -
UPPRT: Uracil phosphoribosyltransferase | 5-Phospho-alpha-D-ribose 1-diphosphate + Uracil → Diphosphate + UMP C9H11N2O9P | cytosol | 2.4.2.9 | PP_0746 or PP_4997 | -
NTD2: 5'-nucleotidase (UMP) | H2O + UMP C9H11N2O9P → Phosphate + Uridine | cytosol | 3.1.3.5 | PP_1620 | -
UMPK: UMP kinase | ATP C10H12N5O13P3 + UMP C9H11N2O9P ⇌ ADP C10H12N5O10P2 + UDP C9H11N2O12P2 | cytosol | 2.7.4.14, 2.7.4.22, 2.7.4.4 | PP_1593 or PP_1771 | -
NDPK2: Nucleoside-diphosphate kinase (ATP:UDP) | ATP C10H12N5O13P3 + UDP C9H11N2O12P2 ⇌ ADP C10H12N5O10P2 + UTP C9H11N2O15P3 | cytosol | 2.7.4.6 | PP_0849 or PP_1506 | -
NTPP8: Nucleoside triphosphate pyrophosphorylase (utp) | H2O + UTP C9H11N2O15P3 → H+ + Diphosphate + UMP C9H11N2O9P | cytosol | 3.6.1.8, 3.6.1.9 | PP_0936 or PP_1657 | -
RNDR4: Ribonucleoside-diphosphate reductase (UDP) | Reduced thioredoxin + UDP C9H11N2O12P2 → DUDP C9H11N2O11P2 + H2O + Oxidized thioredoxin | cytosol | 1.17.4.1 | (PP_0510 and PP_1177 and PP_1179) or (PP_1177 and PP_1179 and PP_5069) or (PP_1177 and PP_1179 and PP_5215) | -
NDPK6: Nucleoside-diphosphate kinase (ATP:dUDP) | ATP C10H12N5O13P3 + DUDP C9H11N2O11P2 ⇌ ADP C10H12N5O10P2 + DUTP C9H11N2O14P3 | cytosol | 2.7.4.6 | PP_0849 or PP_1506 | -
DUTPDP: DUTP diphosphatase | DUTP C9H11N2O14P3 + H2O → DUMP C9H11N2O8P + H+ + Diphosphate | cytosol | 3.6.1.-, 3.6.1.23, 3.6.1.9 | PP_5286 | -
NTD1: 5'-nucleotidase (dUMP) | DUMP C9H11N2O8P + H2O → Deoxyuridine + Phosphate | cytosol | 3.1.3.5, 3.1.3.89 | PP_1620 | -
TMDS: Thymidylate synthase | DUMP C9H11N2O8P + 5,10-Methylenetetrahydrofolate → 7,8-Dihydrofolate + DTMP C10H13N2O8P | cytosol | 2.1.1.45 | PP_5141 | -
NTD5: 5'-nucleotidase (dTMP) | DTMP C10H13N2O8P + H2O → Phosphate + Thymidine C10H14N2O5 | cytosol | 3.1.3.35, 3.1.3.5, 3.1.3.89 | PP_1620 | -
DTMPK: DTMP kinase | ATP C10H12N5O13P3 + DTMP C10H13N2O8P ⇌ ADP C10H12N5O10P2 + DTDP C10H13N2O11P2 | cytosol | 2.7.4.12, 2.7.4.13, 2.7.4.9 | - | -
NDPK4: Nucleoside-diphosphate kinase (ATP:dTDP) | ATP C10H12N5O13P3 + DTDP C10H13N2O11P2 ⇌ ADP C10H12N5O10P2 + DTTP C10H13N2O14P3 | cytosol | 2.7.4.6 | PP_0849 or PP_1506 | -
NTPP7: Nucleoside triphosphate pyrophosphorylase (dttp) | DTTP C10H13N2O14P3 + H2O → DTMP C10H13N2O8P + H+ + Diphosphate | cytosol | 3.6.1.19, 3.6.1.9 | PP_0936 or PP_1657 | -
URIDK2r: Uridylate kinase (dUMP) | ATP C10H12N5O13P3 + DUMP C9H11N2O8P ⇌ ADP C10H12N5O10P2 + DUDP C9H11N2O11P2 | cytosol | 2.7.4.13, 2.7.4.4, 2.7.4.9 | PP_1593 | -
GUACYC: Guanylate cyclase | GTP C10H12N5O14P3 → 3',5'-Cyclic GMP + Diphosphate | cytosol | 4.6.1.1, 4.6.1.2 | PP_0129 or PP_0165 or PP_1494 or PP_3581 or PP_4405 or PP_4670 | -
PDE4: 3',5'-cyclic-nucleotide phosphodiesterase | 3',5'-Cyclic GMP + H2O → GMP C10H12N5O8P + H+ | cytosol | 3.1.4.17, 3.1.4.35 | PP_0914 or PP_1144 or PP_1761 or PP_3435 | -
GK1: Guanylate kinase (GMP:ATP) | ATP C10H12N5O13P3 + GMP C10H12N5O8P ⇌ ADP C10H12N5O10P2 + GDP C10H12N5O11P2 | cytosol | 2.7.4.8 | PP_5296 | -
NTD9: 5'-nucleotidase (GMP) | GMP C10H12N5O8P + H2O → Guanosine + Phosphate | cytosol | 3.1.3.5 | PP_1620 | -
GUAD: Guanine deaminase | Guanine + H2O + H+ → Ammonium + Xanthine | cytosol | 3.5.4.3 | PP_4281 | -
XPPT: Xanthine phosphoribosyltransferase | 5-Phospho-alpha-D-ribose 1-diphosphate + Xanthine → Diphosphate + Xanthosine 5'-phosphate | cytosol | 2.4.2.22, 2.4.2.8 | PP_0747 or PP_5256 | -
NTD10: 5'-nucleotidase (XMP) | H2O + Xanthosine 5'-phosphate → Phosphate + Xanthosine | cytosol | 3.1.3.5 | PP_1620 | -
XTSNH: Xanthosine hydrolase | H2O + Xanthosine → D-Ribose + Xanthine | cytosol | 3.2.2.1 | PP_2460 | -
GUAPRT: Guanine phosphoribosyltransferase | Guanine + 5-Phospho-alpha-D-ribose 1-diphosphate → GMP C10H12N5O8P + Diphosphate | cytosol | 2.4.2.22, 2.4.2.7, 2.4.2.8 | PP_0747 | -
NDPK1: Nucleoside-diphosphate kinase (ATP:GDP) | ATP C10H12N5O13P3 + GDP C10H12N5O11P2 ⇌ ADP C10H12N5O10P2 + GTP C10H12N5O14P3 | cytosol | 2.7.4.6 | PP_0849 or PP_1506 | -
NNATr: Nicotinate-nucleotide adenylyltransferase | ATP C10H12N5O13P3 + H+ + Nicotinate D-ribonucleotide ⇌ Deamino-NAD+ + Diphosphate | cytosol | 2.7.7.1, 2.7.7.18 | PP_4810 | -
NTD10pp: 5'-nucleotidase (XMP) | H2O + Xanthosine 5'-phosphate → Phosphate + Xanthosine | periplasm | 3.1.3.5 | PP_1414 | -
NTD11pp: 5'-nucleotidase (IMP) | H2O + IMP C10H11N4O8P → Inosine + Phosphate | periplasm | 3.1.3.5, 3.1.3.99 | PP_1414 | -
NTD12pp: 5'-nucleotidase (dIMP) (periplasm) | DIMP C10H12N4O7P + H2O → Deoxyinosine + Phosphate | periplasm | - | PP_1414 | -
NTD1pp: 5'-nucleotidase (dUMP) | DUMP C9H11N2O8P + H2O → Deoxyuridine + Phosphate | periplasm | 3.1.3.5, 3.1.3.89 | PP_1414 | -
NTD2pp: 5'-nucleotidase (UMP) | H2O + UMP C9H11N2O9P → Phosphate + Uridine | periplasm | 3.1.3.5 | PP_1414 | -
NTD3pp: 5'-nucleotidase (dCMP) | DCMP C9H12N3O7P + H2O → Deoxycytidine + Phosphate | periplasm | 3.1.3.5, 3.1.3.89 | PP_1414 | -
NTD4pp: 5'-nucleotidase (CMP) | CMP C9H12N3O8P + H2O → Cytidine + Phosphate | periplasm | 3.1.3.5, 3.1.3.91 | PP_1414 | -
NTD5pp: 5'-nucleotidase (dTMP) | DTMP C10H13N2O8P + H2O → Phosphate + Thymidine C10H14N2O5 | periplasm | 3.1.3.35, 3.1.3.5, 3.1.3.89 | PP_1414 | -
NTD6pp: 5'-nucleotidase (dAMP) | DAMP C10H12N5O6P + H2O → Deoxyadenosine + Phosphate | periplasm | 3.1.3.5, 3.1.3.89 | PP_1414 | -
NTD7: 5'-nucleotidase (AMP) | AMP C10H12N5O7P + H2O → Adenosine + Phosphate | cytosol | 3.1.3.5 | PP_1620 | -
ADNK1: Adenosine kinase | Adenosine + ATP C10H12N5O13P3 → ADP C10H12N5O10P2 + AMP C10H12N5O7P + H+ | cytosol | 2.7.1.20, 2.7.1.74 | PP_1506 | -
NTD7pp: 5'-nucleotidase (AMP) | AMP C10H12N5O7P + H2O → Adenosine + Phosphate | periplasm | 3.1.3.5 | PP_1414 | -
NTD8pp: 5'-nucleotidase (dGMP) | DGMP C10H12N5O7P + H2O → Deoxyguanosine + Phosphate | periplasm | 3.1.3.5, 3.1.3.89 | PP_1414 | -
NTD9pp: 5'-nucleotidase (GMP) | GMP C10H12N5O8P + H2O → Guanosine + Phosphate | periplasm | 3.1.3.5 | PP_1414 | -
NTP10: Nucleoside-triphosphatase (ITP) | H2O + ITP C10H11N4O14P3 → H+ + IDP C10H11N4O11P2 + Phosphate | cytosol | 3.6.1, 3.6.1.5 | PP_4903 | -
ADK4: Adentylate kinase (ITP) | AMP C10H12N5O7P + ITP C10H11N4O14P3 ⇌ ADP C10H12N5O10P2 + IDP C10H11N4O11P2 | cytosol | - | PP_1506 | -
NTP3: Nucleoside-triphosphatase (GTP) | GTP C10H12N5O14P3 + H2O → GDP C10H12N5O11P2 + H+ + Phosphate | cytosol | 3.6.1.15, 3.6.1.5, 3.6.5.1 | PP_4639 or PP_4893 or PP_4903 | -
NTPP10: Nucleoside triphosphate pyrophosphorylase (ditp) | DITP(4-) + H2O → DIMP C10H12N4O7P + H+ + Diphosphate | cytosol | 3.6.1.-, 3.6.1.66 | PP_5100 | -
NTD12: 5'-nucleotidase (dIMP) | DIMP C10H12N4O7P + H2O → Deoxyinosine + Phosphate | cytosol | - | PP_1620 | -
NTPP11: Nucleoside triphosphate pyrophosphorylase (xtp) | H2O + XTP → H+ + Diphosphate + Xanthosine 5'-phosphate | cytosol | 3.6.1.-, 3.6.1.66 | PP_5100 | -
NTPP2: Nucleoside triphosphate pyrophosphorylase (gtp) | GTP C10H12N5O14P3 + H2O → GMP C10H12N5O8P + H+ + Diphosphate | cytosol | 3.6.1.-, 3.6.1.8, 3.6.1.9 | PP_1657 | -
NTPP6: Nucleoside triphosphate pyrophosphorylase (atp) | ATP C10H12N5O13P3 + H2O → AMP C10H12N5O7P + H+ + Diphosphate | cytosol | 3.6.1.8, 3.6.1.9 | PP_1657 | -
NTPP9: Nucleoside triphosphate pyrophosphorylase (itp) | H2O + ITP C10H11N4O14P3 → H+ + IMP C10H11N4O8P + Diphosphate | cytosol | 3.6.1.-, 3.6.1.8, 3.6.1.9 | PP_5100 | -
NTD11: 5'-nucleotidase (IMP) | H2O + IMP C10H11N4O8P → Inosine + Phosphate | cytosol | 3.1.3.5, 3.1.3.99 | PP_1620 | -
INSH: Inosine hydrolase | H2O + Inosine → Hypoxanthine + D-Ribose | cytosol | 3.2.2.1, 3.2.2.2, 3.2.2.8 | PP_2460 | -
HXPRT: Hypoxanthine phosphoribosyltransferase (Hypoxanthine) | Hypoxanthine + 5-Phospho-alpha-D-ribose 1-diphosphate → IMP C10H11N4O8P + Diphosphate | cytosol | 2.4.2.8 | PP_0747 | -
NTPTP2: Nucleoside triphosphate tripolyhydrolase | GTP C10H12N5O14P3 + H2O → Guanosine + Inorganic triphosphate | cytosol | - | PP_2102 | -
RNDR1: Ribonucleoside-diphosphate reductase (ADP) | ADP C10H12N5O10P2 + Reduced thioredoxin → DADP C10H12N5O9P2 + H2O + Oxidized thioredoxin | cytosol | 1.17.4.1 | (PP_0510 and PP_1177 and PP_1179) or (PP_1177 and PP_1179 and PP_5069) or (PP_1177 and PP_1179 and PP_5215) | -
NDPK8: Nucleoside-diphosphate kinase (ATP:dADP) | ATP C10H12N5O13P3 + DADP C10H12N5O9P2 ⇌ ADP C10H12N5O10P2 + DATP C10H12N5O12P3 | cytosol | 2.7.4.6 | PP_0849 or PP_1506 | -
NTPP5: Nucleoside triphosphate pyrophosphorylase (datp) | DATP C10H12N5O12P3 + H2O → DAMP C10H12N5O6P + H+ + Diphosphate | cytosol | 3.6.1.19, 3.6.1.9 | PP_1657 | -
NTD6: 5'-nucleotidase (dAMP) | DAMP C10H12N5O6P + H2O → Deoxyadenosine + Phosphate | cytosol | 3.1.3.5, 3.1.3.89 | PP_1620 | -
DADK: Deoxyadenylate kinase | ATP C10H12N5O13P3 + DAMP C10H12N5O6P ⇌ ADP C10H12N5O10P2 + DADP C10H12N5O9P2 | cytosol | 2.7.4.11, 2.7.4.13, 2.7.4.3 | PP_1506 | -
RNDR2: Ribonucleoside-diphosphate reductase (GDP) | GDP C10H12N5O11P2 + Reduced thioredoxin → DGDP C10H12N5O10P2 + H2O + Oxidized thioredoxin | cytosol | 1.17.4.1 | (PP_0510 and PP_1177 and PP_1179) or (PP_1177 and PP_1179 and PP_5069) or (PP_1177 and PP_1179 and PP_5215) | -
NDPK5: Nucleoside-diphosphate kinase (ATP:dGDP) | ATP C10H12N5O13P3 + DGDP C10H12N5O10P2 ⇌ ADP C10H12N5O10P2 + DGTP C10H12N5O13P3 | cytosol | 2.7.4.6 | PP_0849 or PP_1506 | -
NTPP1: Nucleoside triphosphate pyrophosphorylase (dgtp) | DGTP C10H12N5O13P3 + H2O → DGMP C10H12N5O7P + H+ + Diphosphate | cytosol | 3.6.1.-, 3.6.1.19, 3.6.1.9 | PP_1657 | -
NTD8: 5'-nucleotidase (dGMP) | DGMP C10H12N5O7P + H2O → Deoxyguanosine + Phosphate | cytosol | 3.1.3.5, 3.1.3.89 | PP_1620 | -
NTPTP1: Nucleoside triphosphate tripolyhydrolase | DGTP C10H12N5O13P3 + H2O → Deoxyguanosine + Inorganic triphosphate | cytosol | 3.1.5.1 | PP_2102 | -
ADK1: Adenylate kinase | AMP C10H12N5O7P + ATP C10H12N5O13P3 ⇌ 2 ADP C10H12N5O10P2 | cytosol | 2.7.4.3 | PP_1506 | -
ADK3: Adentylate kinase (GTP) | AMP C10H12N5O7P + GTP C10H12N5O14P3 ⇌ ADP C10H12N5O10P2 + GDP C10H12N5O11P2 | cytosol | 2.7.4.10, 2.7.4.4 | PP_1506 | -
ADNCYC: Adenylate cyclase | ATP C10H12N5O13P3 → CAMP C10H11N5O6P + Diphosphate | cytosol | 4.6.1.1 | PP_5222 | -
ADPRDP: ADPribose diphosphatase | ADPribose C15H21N5O14P2 + H2O → AMP C10H12N5O7P + 2 H+ + Alpha-D-Ribose 5-phosphate | cytosol | 3.6.1.13 | PP_0260 or PP_4919 | -
CYTK1: Cytidylate kinase (CMP) | ATP C10H12N5O13P3 + CMP C9H12N3O8P ⇌ ADP C10H12N5O10P2 + CDP C9H12N3O11P2 | cytosol | 2.7.4.14, 2.7.4.25 | PP_1771 | -
NDPK3: Nucleoside-diphosphate kinase (ATP:CDP) | ATP C10H12N5O13P3 + CDP C9H12N3O11P2 ⇌ ADP C10H12N5O10P2 + CTP C9H12N3O14P3 | cytosol | 2.7.4.6 | PP_0849 or PP_1506 | -
NTP5: Nucleoside-triphosphatase (CTP) | CTP C9H12N3O14P3 + H2O → CDP C9H12N3O11P2 + H+ + Phosphate | cytosol | 3.6.1.15, 3.6.1.5 | PP_4903 | -
RNDR3: Ribonucleoside-diphosphate reductase (CDP) | CDP C9H12N3O11P2 + Reduced thioredoxin → DCDP C9H12N3O10P2 + H2O + Oxidized thioredoxin | cytosol | 1.17.4.1 | (PP_0510 and PP_1177 and PP_1179) or (PP_1177 and PP_1179 and PP_5069) or (PP_1177 and PP_1179 and PP_5215) | -
NDPK7: Nucleoside-diphosphate kinase (ATP:dCDP) | ATP C10H12N5O13P3 + DCDP C9H12N3O10P2 ⇌ ADP C10H12N5O10P2 + DCTP C9H12N3O13P3 | cytosol | 2.7.4.6 | PP_0849 or PP_1506 | -
NTPP3: Nucleoside triphosphate pyrophosphorylase (dctp) | DCTP C9H12N3O13P3 + H2O → DCMP C9H12N3O7P + H+ + Diphosphate | cytosol | 3.6.1.12, 3.6.1.65, 3.6.1.9 | PP_1657 | -
NTD3: 5'-nucleotidase (dCMP) | DCMP C9H12N3O7P + H2O → Deoxycytidine + Phosphate | cytosol | 3.1.3.5, 3.1.3.89 | PP_1620 | -
DCTPD: DCTP deaminase | DCTP C9H12N3O13P3 + H2O + H+ → DUTP C9H11N2O14P3 + Ammonium | cytosol | 3.5.4.13 | PP_1100 | -
NTPP4: Nucleoside triphosphate pyrophosphorylase (ctp) | CTP C9H12N3O14P3 + H2O → CMP C9H12N3O8P + H+ + Diphosphate | cytosol | 3.6.1.65, 3.6.1.8, 3.6.1.9 | PP_1657 | -
NTD4: 5'-nucleotidase (CMP) | CMP C9H12N3O8P + H2O → Cytidine + Phosphate | cytosol | 3.1.3.5, 3.1.3.91 | PP_1620 | -

Genes: PP_4779, PP_0399, PP_1496, PP_3279, PP_3189, PP_1771, PP_5296, PP_0129, PP_0165, PP_1494, PP_3581, PP_4405, PP_4670, PP_4281, PP_0747, PP_2460, PP_0849, PP_1506, PP_4810, PP_1620, PP_1414, PP_4903, PP_4639, PP_4893, PP_1657, PP_5100, PP_0936, PP_2102, PP_0914, PP_1144, PP_1761, PP_3435, PP_0510, PP_1177, PP_1179, PP_5069, PP_5215, PP_5141, PP_1593, PP_0746, PP_4997, PP_5256, PP_5222, PP_0260, PP_4919, PP_4266, PP_1100, PP_5286